Organism: Bos taurus
Category: Metabolic
Propagated by homology from PW024899

Description
A triglyceride (TG, triacylglycerol, TAG, or triacylglyceride) is an ester derived from glycerol and three fatty acids. Triglycerides are the main constituents of body fat in humans and other animals, as well as vegetable fat. They are also present in the blood to enable the bidirectional transference of adipose fat and blood glucose from the liver, and are a major component of human skin oils. (Wikipedia) De novo biosynthesis of triglycerides is also known as the phosphatidic acid pathway, and it is mainly associated with the liver and adipose tissue. All membrane-localized enzymes are coloured dark green in the image. First, dihydroxyacetone phosphate (or glycerone phosphate) from glycolysis is used by the cytosolic enzyme glycerol-3-phosphate dehydrogenase [NAD(+)] to synthesize sn-glycerol 3-phosphate. Second, the mitochondrial outer membrane enzyme glycerol-3-phosphate acyltransferase esterifies an acyl-group to the sn-1 position of sn-glycerol 3-phosphate to form 1-acyl-sn-glycerol 3-phosphate (lysophosphatidic acid or LPA). The next three steps are localized to the endoplasmic reticulum membrane. The enzyme 1-acyl-sn-glycerol-3-phosphate acyltransferase converts LPA into phosphatidic acid (1,2-diacyl-sn-glycerol 3-phosphate) by esterifying an acyl-group to the sn-2 position of the glycerol backbone. Next, magnesium-dependent phosphatidate phosphatase catalyzes the conversion of phosphatidic acid into diacylglycerol. Last, the enzyme diacylglycerol O-acyltransferase synthesizes triacylglycerol from diacylglycerol and a fatty acyl-CoA.

Reactions among these elements
1. Dihydroxyacetone phosphate + NADH => Glycerol 3-phosphate + NAD; enzyme: Glycerol-3-phosphate dehydrogenase [NAD(+)], cytoplasmic (GPD1)
2. Nervonoyl-CoA + Glycerol 3-phosphate => Coenzyme A + LysoPA(24:1(15Z)/0:0); enzyme: Glycerol-3-phosphate acyltransferase (GNPAT)
3. LysoPA(24:1(15Z)/0:0) + Adrenoyl-CoA => Coenzyme A + PA(24:1(15Z)/22:4(7Z,10Z,13Z,16Z)); enzyme: 1-Acyl-sn-glycerol-3-phosphate acyltransferase
4. PA(24:1(15Z)/22:4(7Z,10Z,13Z,16Z)) + Water => DG(24:1(15Z)/22:4(7Z,10Z,13Z,16Z)/0:0) + Phosphate; enzyme: Phosphatidate phosphatase
5. DG(24:1(15Z)/22:4(7Z,10Z,13Z,16Z)/0:0) + Nervonoyl-CoA => TG(24:1(15Z)/22:4(7Z,10Z,13Z,16Z)/24:1(15Z)) + Coenzyme A; enzyme: Diacylglycerol O-acyltransferase

Proteins
Glycerol-3-phosphate dehydrogenase [NAD(+)], cytoplasmic (GPD1, Q5EA88); Glycerol-3-phosphate dehydrogenase [NAD(+)], cytoplasmic (GPD1, Q2HJE6); Glycerol-3-phosphate acyltransferase; 1-acyl-sn-glycerol-3-phosphate acyltransferase

Genes in the diagram
GPAM, AGPAT1, LPIN1, DGAT1

Metabolites
Adrenoyl-CoA; Coenzyme A; DG(24:1(15Z)/22:4(7Z,10Z,13Z,16Z)/0:0); Dihydroxyacetone phosphate; Glycerol 3-phosphate; Hydrogen Ion; LysoPA(24:1(15Z)/0:0); NAD; NADH; Nervonoyl-CoA; PA(24:1(15Z)/22:4(7Z,10Z,13Z,16Z)); Phosphate; TG(24:1(15Z)/22:4(7Z,10Z,13Z,16Z)/24:1(15Z)); Water

Pathway: De Novo Triacylglycerol Biosynthesis TG(24:1(15Z)/22:4(7Z,10Z,13Z,16Z)/24:1(15Z)) (PW158194)